A KEGG organism pathway
Organism: Shewanella baltica OS155 (Prokaryotes > Bacteria > other Gammaproteobacteria > Shewanella)
The steps and any description are KEGG's general ones. This genome's genes are matched to them by orthology.

[Reactions]
L-Alanine <=> D-Alanine (R00401, EC 5.1.1.1). Catalysed by alanine racemase: Sbal_3637.
D-Alanine => D-Alanyl-D-alanine. ATP + 2 D-Alanine <=> ADP + Orthophosphate + D-Alanyl-D-alanine (R01150, EC 6.3.2.4). Catalysed by D-alanine-D-alanine ligase: Sbal_2283, Sbal_4569.
D-Glutamine => D-Glutamate. D-Glutamine + H2O <=> D-Glutamate + Ammonia (R01579, EC 3.5.1.2). Catalysed by glutaminase: Sbal_3036.
D-Glutamate => UDP-N-acetylmuramoyl-L-alanyl-D-glutamate. ATP + UDP-N-acetylmuramoyl-L-alanine + D-Glutamate <=> ADP + Orthophosphate + UDP-N-acetylmuramoyl-L-alanyl-D-glutamate (R02783, EC 6.3.2.9). Catalysed by UDP-N-acetylmuramoylalanine--D-glutamate ligase: Sbal_0400.
L-Glutamate <=> D-Glutamate (R00260, EC 5.1.1.3). Catalysed by glutamate racemase: Sbal_4177.
LL-2,6-Diaminoheptanedioate <=> meso-2,6-Diaminoheptanedioate (R02735, EC 5.1.1.7). Catalysed by diaminopimelate epimerase: Sbal_3995.
meso-2,6-Diaminoheptanedioate => L-Lysine. meso-2,6-Diaminoheptanedioate <=> L-Lysine + CO2 (R00451, EC 4.1.1.20). Catalysed by diaminopimelate decarboxylase: Sbal_3996.

Name of this pathway: D-Amino acid metabolism - Shewanella baltica OS155
KEGG pathway sbl00470
Class: Metabolism > Metabolism of other amino acids
